Model Exported from COBRA Toolbox (emilpaulitz/PCM): Alanine, aspartate and glutamate metabolism
Organism: Arabidopsis thaliana
21 reactions and 48 genes.

1. N6-(1,2-dicarboxyethyl)AMP AMP-lyase (fumarate-forming) (R01083), EC 4.3.2.2
   adenylo-succinate => Adenosine 5-monophosphate + Fumarate  (chloroplast)

2. 2-(Nomega-L-arginino)succinate arginine-lyase (fumarate-forming) (R01086), EC 4.3.2.1
   N-(L-Arginino)succinate <=> L-Arginine + 2 H+, proton + Fumarate  (chloroplast)
   Genes: LOC117907189 or lcl_NC_048448.1_prot_XP_034676523.1_797

3. L-glutamate:NAD+ oxidoreductase (transaminating) (R00093), EC 1.4.1.14
   Nicotinamide adenine dinucleotide - reduced + alpha-Ketoglutarate, 2-Oxoglutarate + Glutamine + H+, proton => Nicotinamide adenine dinucleotide + 2 Glutamate  (chloroplast)
   Genes: lcl_NC_048446.1_prot_XP_034710998.1_1381 or lcl_NC_048446.1_prot_XP_034710999.1_1382 or lcl_NC_048446.1_prot_XP_034711000.1_1383 or lcl_NC_048446.1_prot_XP_034711001.1_1384

4. L-alanine:2-oxoglutarate aminotransferase (R00258), EC 2.6.1.2
   alpha-Ketoglutarate, 2-Oxoglutarate + L-Alanine <=> Pyruvate + Glutamate  (chloroplast)
   Genes: lcl_NC_048431.1_prot_XP_034683834.1_1066 or lcl_NC_048431.1_prot_XP_034683844.1_1067 or lcl_NC_048431.1_prot_XP_034683853.1_1068 or lcl_NC_048431.1_prot_XP_034683862.1_1069 or lcl_NC_048431.1_prot_XP_034683870.1_1070

5. Asp aminotransferase (R00400), EC 2.6.1.12
   Oxaloacetate + L-Alanine <=> Pyruvate + Aspartate  (chloroplast)
   Genes: lcl_NC_048434.1_prot_XP_034684041.1_501 or lcl_NC_048434.1_prot_XP_034684491.1_828 or lcl_NC_048437.1_prot_XP_034691379.1_407 or lcl_NC_048437.1_prot_XP_034691380.1_408 or lcl_NC_048441.1_prot_XP_034700313.1_1146

6. L-Aspartate:2-oxoglutarate aminotransferase (R00355), EC 2.6.1.1
   alpha-Ketoglutarate, 2-Oxoglutarate + Aspartate <=> Glutamate + Oxaloacetate  (chloroplast)
   Genes: LOC117913594 or LOC117918672 or lcl_NC_048434.1_prot_XP_034684491.1_828 or lcl_NC_048437.1_prot_XP_034691379.1_407 or lcl_NC_048437.1_prot_XP_034691380.1_408

7. 5-phosphoribosylamine:diphosphate phospho-alpha-D-ribosyltransferase (glutamate-amidating) (R01072), EC 2.4.2.14
   Diphosphate, Pyrophosphate + Glutamate + 5-phospho-beta-D-ribosylaminium <=> H2O, water + Glutamine + 5-Phosphoribosyl 1-pyrophosphate  (chloroplast)
   Genes: LOC117910890

8. L-glutamine amidohydrolase (R00256), EC 1.4.7.1, 2.6.1.85, 6.3.4.2, 6.3.5.5
   H2O, water + Glutamine => Ammonia + Glutamate  (chloroplast)
   Genes: lcl_NC_048438.1_prot_XP_034694269.1_1829 or lcl_NC_048446.1_prot_XP_034710998.1_1381 or lcl_NC_048446.1_prot_XP_034710999.1_1382 or lcl_NC_048446.1_prot_XP_034711000.1_1383 or lcl_NC_048446.1_prot_XP_034711001.1_1384

9. L-glutamate:NADP+ oxidoreductase (deaminating) (R00248), EC 1.4.1.13, 1.4.1.3, 1.4.1.4
   H2O, water + Nicotinamide adenine dinucleotide phosphate + Glutamate <=> Nicotinamide adenine dinucleotide phosphate - reduced + Ammonia + alpha-Ketoglutarate, 2-Oxoglutarate + H+, proton  (chloroplast)
   Genes: P28998
   Note: Imported from aragem model, gpr from Uniprot

10. L-glutamate:NADP+ oxidoreductase (transaminating) (R00114), EC 1.4.1.13
   Nicotinamide adenine dinucleotide phosphate - reduced + alpha-Ketoglutarate, 2-Oxoglutarate + Glutamine + H+, proton => Nicotinamide adenine dinucleotide phosphate + 2 Glutamate  (chloroplast)
   Genes: lcl_NC_048446.1_prot_XP_034710998.1_1381 or lcl_NC_048446.1_prot_XP_034710999.1_1382 or lcl_NC_048446.1_prot_XP_034711000.1_1383 or lcl_NC_048446.1_prot_XP_034711001.1_1384

11. L-glutamate:NAD+ oxidoreductase (deaminating) (R00243), EC 1.4.1.14, 1.4.1.2, 1.4.1.3
   H2O, water + Nicotinamide adenine dinucleotide + Glutamate <=> Nicotinamide adenine dinucleotide - reduced + Ammonia + alpha-Ketoglutarate, 2-Oxoglutarate + H+, proton  (chloroplast)
   Genes: GLT1 [At5g53460]
   Note: Imported from aragem model, gpr from Uniprot

12. 4-aminobutanoate:2-oxoglutarate aminotransferase (R01648), EC 2.6.1.19
   alpha-Ketoglutarate, 2-Oxoglutarate + H+, proton + 4-Aminobutanoate <=> Glutamate + Succinate semialdehyde  (chloroplast)
   Genes: Potri.016G018500 or Potri.006G020900
   Note: Evidence and GPR from Uniprot or BRENDA

13. L-glutamate 1-carboxy-lyase (4-aminobutanoate-forming) (R00261), EC 4.1.1.15
   Glutamate + H+, proton => CO2, carbon dioxide + 4-Aminobutanoate  (chloroplast)
   Genes: Potri.T059300 or Potri.010G100500 or Potri.T059200 or Potri.008G141100 or Potri.004G075300 or Potri.004G075200 or Potri.012G039000
   Note: Evidence and GPR from Uniprot or BRENDA

14. carbon-dioxide:ammonia ligase (ADP-forming,carbamate-phosphorylating) (R00149), EC 6.3.4.16
   H2O, water + 2 Adenosine 5-triphosphate + CO2, carbon dioxide + Ammonia => 2 Adenosine 5-diphosphate + Orthophosphate + 3 H+, proton + Carbamoyl phosphate  (chloroplast)
   Genes: CARB [At1g29900]
   Note: Imported from aragem model, gpr from Uniprot

15. carbamoyl-phosphate:L-aspartate carbamoyltransferase (R01397), EC 2.1.3.2
   Aspartate + Carbamoyl phosphate => Orthophosphate + H+, proton + N-Carbamoyl-L-aspartate  (chloroplast)
   Genes: LOC117908509 or lcl_NC_048449.1_prot_XP_034678028.1_826

16. succinate-semialdehyde:NAD+ oxidoreductase (R00713), EC 1.2.1.16, 1.2.1.24
   H2O, water + Nicotinamide adenine dinucleotide + Succinate semialdehyde => Nicotinamide adenine dinucleotide - reduced + H+, proton + Succinate  (chloroplast)
   Genes: Potri.016G102000 or Potri.010G174000 or Potri.008G081900
   Note: Evidence and GPR from Uniprot or BRENDA

17. L-aspartate:L-glutamine amido-ligase (AMP-forming) (R00578), EC 6.3.5.4
   H2O, water + Adenosine 5-triphosphate + Aspartate + Glutamine => Diphosphate, Pyrophosphate + Adenosine 5-monophosphate + Glutamate + H+, proton + L-Asparagine  (chloroplast)

18. L-asparagine amidohydrolase (R00485), EC 3.5.1.1, 3.5.1.38, 3.5.5.4
   H2O, water + L-Asparagine => Ammonia + Aspartate  (chloroplast)
   Genes: Potri.004G199600 or Potri.006G207700 or Potri.009G161001 or Potri.016G074200 or Potri.002G122900 or Potri.014G080600 or Potri.012G063400 or Potri.014G022900
   Note: Evidence and GPR from Uniprot or BRENDA

19. L-Citrulline:L-aspartate ligase (AMP-forming) (R01954), EC 6.3.4.5
   Adenosine 5-triphosphate + Aspartate + L-Citrulline => Diphosphate, Pyrophosphate + Adenosine 5-monophosphate + N-(L-Arginino)succinate  (chloroplast)
   Genes: lcl_NC_048447.1_prot_XP_034673687.1_1622 or lcl_NC_048447.1_prot_XP_034673688.1_1623

20. 2-oxoglutaramate amidohydrolase (R00269), EC 3.5.1.111, 3.5.1.3
   H2O, water + 2-Oxoglutaramate => Ammonia + alpha-Ketoglutarate, 2-Oxoglutarate + H+, proton  (chloroplast)
   Genes: AT5G12040 [At5g12040]
   Note: Imported from aragem model, gpr from Uniprot

21. 2-oxosuccinamate amidohydrolase (R00348), EC 3.5.1.3
   H2O, water + 2-Oxosuccinamate => Ammonia + Oxaloacetate + H+, proton  (chloroplast)
   Genes: AT5G12040 [At5g12040]
   Note: Imported from aragem model, gpr from Uniprot